Exchange and demand reactions in an organism or community that the file does not name
Subsystem of SRR9206226.asm1 (Gibbons-Lab/2021_microbiome_course_data), a genome-scale metabolic model of an organism or community that the file does not name. It holds 202 reactions.

Boundary reactions, cytosol, leaves the system: P-Cresol; S-Adenosyl-4-methylthio-2-oxobutanoate; Siroheme.

Boundary reactions, extracellular space, both ways: 1,4-alpha-D-glucan; 2,5-diketo-D-gluconate; 2-Aminoethylphosphonate; 2-Dehydro-3-deoxy-D-gluconate; N 2 methyl 3 5 dinitrophenyl 4 methyl 3 5 dinitroaniline; 2-Phosphoglycolate; N N bis 3 5 dinitrotolyl amine; Guanosine 3 phosphate; 4-Aminobutanoate; 4-Aminobutanal; 4-Amino-5-hydroxymethyl-2-methylpyrimidine; 4-Hydroxy-benzyl alcohol; 4-Hydroxybenzoate; 4-Hydroxyphenylacetate; Trans 4 Hydroxy L proline; 4 Oxopentanoate; 5-Dehydro-D-gluconate; 5'-deoxyribose; 5-Methylthio-D-ribose; L-alanine-L-glutamate; L-Cysteate; 3 Hydroxytetradecanoic acid; 4-aminobenzoate-glutamate; L Arabinitol; Acetaldehyde; N-Acetyl-D-glucosamine; N-Acetyl-D-mannosamine; R Acetoin; Acetamide; Ala L asp L; Ala L glu L; D-Alanine; L-Alanine; Allantoin; N-Acetyl-D-glucosamine(anhydrous)N-Acetylmuramic acid; L-Arabinose; Arbutin 6-phosphate; Arbutin; L-Arginine; L-Ascorbate; L-Asparagine; L-Aspartate; Biotin; Benzoate; Calcium; L-Carnosine; Cellobiose; Cys Gly; Choline; Choline sulfate; N,N'-diacetylchitobiose; Citrate; Chloride; CO2; Carbon monoxide; Coenzyme A; Co2+; L-Carnitine; Cytosine; Copper; Hydrogen cyanide; L-Cysteine; 2,3-dihydroxybenzoate; Deoxyribose; 1-deoxy-D-xylulose; Enterochelin; Ethanolamine; Formaldehyde; Fe2+; Iron (Fe3+); Fe(III)dicitrate; Ferrypyoverdine P putida KT2440 specific; Fe-enterobactin; Folate; Formamide; D-Fructose; L-Fucose; Fumarate; Sn-Glycero-3-phosphoethanolamine; Beta D-Galactose; D-Galactose; Galactomannan(n=4 repeat units mannose, alpha-1,4 man); Galactomannan(n=6 repeat units mannose, alpha-1,4 man); Galactitol; D-Glucosamine; D-Glucose; L-Glutamine; L-Glutamate; Gly asn L; Gly asp L; Glycine; Gly glu L; Gly pro L C7H12N2O3; Glycine betaine; Reduced glutathione; Guanine; Hydrogen; Hydrogen peroxide; H2O; Hydrogen sulfide; H+; Bicarbonate; L-Histidine; Hexanoate (n-C6:0); L-Isoleucine; Indole; Myo-Inositol; Iron bound extracellular staphyloferrin A; Iron bound extracellular staphyloferrin B; Potassium; L-Lactate; Lactose; L-Leucine; L-Lysine; M-Xylene; D-Malate; L-Malate; Maltose; Maltohexaose; D-Mannose; Melibiose; Methanol; Met L ala L C8H16N2O3S; D-Methionine; L-Methionine; L methionine R oxide; L Methionine S oxide; Magnesium; Manganese; D-Mannitol 1-phosphate; D-Mannitol; Molybdate; Methanesulfonate; Nicotinamide; Ammonium; Nitrite; Nitrate; O2; Octadecenoate (n-C18:1); Ornithine; P-methyltoluene; Phenylacetic acid; Phenylacetaldehyde; Phenylethyl alcohol; Phenethylamine; L-Phenylalanine; Protoheme; Phosphate; Pimelate; Propionate (n-C3:0).

Boundary reactions, extracellular space, both ways: Propanoyl phosphate; Diphosphate; L-Proline; Proline-histidine-glutamine tripeptide; Putrescine; Pyridoxine; Pyoverdine P putida specific; Raffinose; D-Ribose; Riboflavin C17H20N4O6; L-Rhamnose; Sulfur; Salmochelin-S4; Salmochelin-S4-Fe-III; D-Sorbitol; Selenate; D-Serine; L-Serine; Serine-glutamine-glycine tripeptide; Shikimate; Selenite; Sulfate; Spermidine; Staphyloferrin A; Staphyloferrin B; Succinate; Sucrose; D-tartrate; L-tartrate; Taurine; Thiocyanate; Tetrathionate; Thiamin; L-Threonine; Thymine; 2 4 6 Trinitrotoluene; Toluene; Alpha,alpha'-Trehalose 6-phosphate; Trehalose; L-Tryptophan; Thiosulfate; L-Tyrosine; Undecaprenyl diphosphate; Undecaprenyl phosphate; Uracil; Urea; L-Valine; D-Xylose; Zinc.